blankName (saracardoso/Metabolic_Models): Transport reactions (part 12 of 20)
Organism: Homo sapiens
4034 reactions and 586 genes.

2212. MAR07724
   dTMP [cytosol] -> dTMP [lysosome] Closed in the default model.

2213. MAR07730
   CoA [cytosol] <-> CoA [lysosome]

2214. MAR07732
   dephospho-CoA [cytosol] <-> dephospho-CoA [lysosome]

2215. MAR07762
   H2O2 [cytosol] <-> H2O2 [lysosome]

2216. MAR07799
   ATP [cytosol] + 3 H+ [cytosol] + H2O [cytosol] -> ADP [cytosol] + 4 H+ [lysosome] + Pi [cytosol]
   Genes: ATP6V0A1 or ATP6V1H or ATP6AP1 or ATP6V0A4 or TCIRG1 or ATP6V0B or ATP6V0D2 or ATP6V0D1 or ATP6V0A2 or ATP6V0C Closed in the default model.

2217. MAR07907
   de-Fuc form of PA6 [extracellular] -> de-Fuc form of PA6 [lysosome] Closed in the default model.

2218. MAR07927
   10-formyl-THF [cytosol] <-> 10-formyl-THF [lysosome]

2219. MAR08118
   pentaglutamyl-folate(DHF) [cytosol] -> pentaglutamyl-folate(DHF) [lysosome] Closed in the default model.

2220. MAR08131
   dihydrofolate [cytosol] <-> dihydrofolate [lysosome]

2221. MAR08196
   beta-GalNAc-globoside [cytosol] -> beta-GalNAc-globoside [lysosome] Closed in the default model.

2222. MAR08200
   alpha-GalNAc-globoside [cytosol] -> alpha-GalNAc-globoside [lysosome] Closed in the default model.

2223. MAR08203
   globoside [cytosol] <-> globoside [lysosome]

2224. MAR08208
   sulfatide galactocerebroside [cytosol] <-> sulfatide galactocerebroside [lysosome]

2225. MAR08216
   digalactosylceramide [cytosol] <-> digalactosylceramide [lysosome]

2226. MAR08370
   N-acetylgalactosamine [lysosome] -> N-acetylgalactosamine [cytosol]

2227. MAR08193
   N-acetylgalactosamine [cytosol] -> N-acetylgalactosamine [Golgi apparatus] Closed in the default model.

2228. N-Acetylgalactosamine Export
   N-acetylgalactosamine [cytosol] -> N-acetylgalactosamine [extracellular]
   Evidence: PMID 25901891

2229. MAR08588
   maltose [cytosol] -> maltose [lysosome] Closed in the default model.

2230. MAR08590
   maltotriose [cytosol] <-> maltotriose [lysosome]

2231. MAR08753
   methanol [cytosol] -> methanol [lysosome] Closed in the default model.

2232. MAR08765
   galactose [lysosome] -> galactose [cytosol]

2233. MAR04858
   galactose [cytosol] -> galactose [extracellular]
   Genes: SLC2A3 or SLC2A1 or SLC2A8 or SLC2A2 or SLC2A10
   Evidence: PMID 11780753, 11882499, 12750891, 16669350, 1701966, 3399500 Closed in the default model.

2234. MAR08876
   galactose [extracellular] + Na+ [extracellular] -> galactose [cytosol] + Na+ [cytosol]
   Genes: SLC5A9 Closed in the default model.

2235. D-Galactose Transport via Proton Symport, EC 2.4.1.92
   galactose [extracellular] + 2 H+ [extracellular] <-> galactose [cytosol] + 2 H+ [cytosol]
   Genes: SLC5A1
   Evidence: PMID 11024018, 11034615, 12748858, 2490366, 8063771

2236. MAR08877
   galactose [extracellular] + 2 Na+ [extracellular] -> galactose [cytosol] + 2 Na+ [cytosol]
   Genes: SLC5A1 Closed in the default model.

2237. Transport of D-Galactose from Extracellular Space to Cytosol of Mucosal Cells in Small Intestine
   ATP [cytosol] + galactose [extracellular] + H2O [cytosol] + 2 Na+ [extracellular] -> ADP [cytosol] + galactose [cytosol] + H+ [cytosol] + 2 Na+ [cytosol] + Pi [cytosol]
   Genes: SLC5A1
   Evidence: PMID 20522896, 14642859 Closed in the default model.

2238. MAR08858
   UDP [cytosol] <-> UDP [lysosome]

2239. MAR08875
   6-deoxy-L-galactose [lysosome] -> 6-deoxy-L-galactose [cytosol]

2240. MAR08885
   glucose [lysosome] -> glucose [cytosol]

2241. MAR05029
   glucose [cytosol] -> glucose [extracellular]
   Genes: SLC2A3 or SLC2A9 or SLC2A1 or SLC2A11 or SLC2A8 or SLC5A2 or SLC2A5 or SLC2A12 or SLC2A6 or SLC2A2 or SLC2A14 or SLC2A4 or SLC2A7 or SLC2A10
   Evidence: PMID 11780753, 11780754, 11882499, 16314530, 16669350, 9770484 Closed in the default model.

2242. MAR05450
   glucose [extracellular] + Na+ [extracellular] -> glucose [cytosol] + Na+ [cytosol]
   Genes: SLC5A9 or SLC5A2 or SLC5A12 or SLC5A10 or SLC5A11
   Evidence: PMID 12748858 Closed in the default model.

2243. MAR07675
   glucose [cytosol] <-> glucose [Golgi apparatus]
   Genes: SLC2A1

2244. MAR05027
   glucose [cytosol] <-> glucose [endoplasmic reticulum]
   Genes: SLC2A1
   Evidence: PMID 11780753, 11780754, 11882499, 16314530, 16669350, 9770484

2245. Glucose Transport via Membrane Vesicle, EC 3.2.1.31
   glucose [endoplasmic reticulum] -> glucose [extracellular]
   Evidence: PMID 11882499 Closed in the default model.

2246. MAR08884
   glucose [extracellular] + 2 Na+ [extracellular] -> glucose [cytosol] + 2 Na+ [cytosol]
   Genes: SLC5A1 Closed in the default model.

2247. Transport of D-Glucose  via Proton Symport, EC 3.2.1.50
   glucose [extracellular] + 2 H+ [extracellular] -> glucose [cytosol] + 2 H+ [cytosol]
   Genes: SLC5A1
   Evidence: PMID 11024018, 11034615, 12748858, 2490366, 8063771 Closed in the default model.

2248. Transport of D-Glucose from Extracellular Space to Cytosol of Mucosal Cells in Small Intestine
   ATP [cytosol] + glucose [extracellular] + H2O [cytosol] + 2 Na+ [extracellular] -> ADP [cytosol] + glucose [cytosol] + H+ [cytosol] + 2 Na+ [cytosol] + Pi [cytosol]
   Genes: SLC5A1
   Evidence: PMID 20522896, 14642859 Closed in the default model.

2249. MAR08908
   H+ [cytosol] + L-iduronic acid [cytosol] <-> H+ [lysosome] + L-iduronic acid [lysosome]
   Genes: SLC17A5

2250. MAR09672
   fatty acid pool [lysosome] -> fatty acid pool [cytosol]

2251. MAR08720
   fatty acid pool [cytosol] -> fatty acid pool [extracellular] Closed in the default model.

2252. fatty acid pool transport (Cytosol to Peroxisome)
   fatty acid pool [cytosol] <-> fatty acid pool [peroxisome]

2253. MAR00612
   CDP-diacylglycerol-LD-PI pool [lysosome] -> CDP-diacylglycerol-LD-PI pool [endoplasmic reticulum]

2254. MAR04961
   N-acetylglucosamine [lysosome] -> N-acetylglucosamine [endoplasmic reticulum]
   Evidence: PMID 3988731, 6706970, 7050120 Closed in the default model.

2255. MAR05250
   PI pool [lysosome] -> PI pool [endoplasmic reticulum]

2256. MAR00467
   PI pool [cytosol] <-> PI pool [endoplasmic reticulum]

2257. MAR05251
   PC-LD pool [lysosome] -> PC-LD pool [endoplasmic reticulum]

2258. MAR00461
   PC-LD pool [cytosol] <-> PC-LD pool [endoplasmic reticulum]
   Genes: PCTP

2259. MAR05252
   PE-LD pool [lysosome] -> PE-LD pool [endoplasmic reticulum]

2260. Transport of Lysophosphatidylethanolamine
   2 PE-LD pool [cytosol] <-> 2 PE-LD pool [endoplasmic reticulum]
   Genes: FABP1
   Evidence: PMID 9555061, 18511927, 9054409, 9082452, 19019918

2261. MAR05253
   PS-LD pool [lysosome] -> PS-LD pool [endoplasmic reticulum]

2262. MAR00466
   PS-LD pool [cytosol] <-> PS-LD pool [endoplasmic reticulum]

2263. MAR05255
   2-lysolecithin pool [lysosome] -> 2-lysolecithin pool [endoplasmic reticulum]

2264. MAR00462
   2-lysolecithin pool [cytosol] <-> 2-lysolecithin pool [endoplasmic reticulum]

2265. MAR09738
   (10Z)-heptadecenoic acid [lysosome] -> (10Z)-heptadecenoic acid [cytosol]

2266. MAR09739
   (11Z,14Z)-eicosadienoic acid [lysosome] -> (11Z,14Z)-eicosadienoic acid [cytosol]

2267. MAR09740
   (11Z,14Z,17Z)-eicosatrienoic acid [lysosome] -> (11Z,14Z,17Z)-eicosatrienoic acid [cytosol]

2268. MAR09741
   (13Z)-eicosenoic acid [lysosome] -> (13Z)-eicosenoic acid [cytosol]

2269. MAR09742
   (13Z)-octadecenoic acid [lysosome] -> (13Z)-octadecenoic acid [cytosol]

2270. MAR09743
   (13Z,16Z)-docosadienoic acid [lysosome] -> (13Z,16Z)-docosadienoic acid [cytosol]

2271. MAR09744
   (4Z,7Z,10Z,13Z,16Z)-DPA [lysosome] -> (4Z,7Z,10Z,13Z,16Z)-DPA [cytosol]

2272. MAR09745
   (6Z,9Z)-octadecadienoic acid [lysosome] -> (6Z,9Z)-octadecadienoic acid [cytosol]

2273. MAR09746
   (6Z,9Z,12Z,15Z,18Z)-TPA [lysosome] -> (6Z,9Z,12Z,15Z,18Z)-TPA [cytosol]

2274. MAR09747
   (6Z,9Z,12Z,15Z,18Z,21Z)-THA [lysosome] -> (6Z,9Z,12Z,15Z,18Z,21Z)-THA [cytosol]

2275. MAR09748
   (7Z)-octadecenoic acid [lysosome] -> (7Z)-octadecenoic acid [cytosol]

2276. MAR09749
   (7Z)-tetradecenoic acid [lysosome] -> (7Z)-tetradecenoic acid [cytosol]

2277. MAR09750
   (9E)-tetradecenoic acid [lysosome] -> (9E)-tetradecenoic acid [cytosol]

2278. MAR09751
   (9Z,12Z,15Z,18Z)-TTA [lysosome] -> (9Z,12Z,15Z,18Z)-TTA [cytosol]

2279. MAR09752
   (9Z,12Z,15Z,18Z,21Z)-TPA [lysosome] -> (9Z,12Z,15Z,18Z,21Z)-TPA [cytosol]

2280. MAR09753
   10,13,16,19-docosatetraenoic acid [lysosome] -> 10,13,16,19-docosatetraenoic acid [cytosol]

2281. MAR09754
   10,13,16-docosatriynoic acid [lysosome] -> 10,13,16-docosatriynoic acid [cytosol]

2282. MAR09755
   12,15,18,21-tetracosatetraenoic acid [lysosome] -> 12,15,18,21-tetracosatetraenoic acid [cytosol]

2283. MAR09756
   13,16,19-docosatrienoic acid [lysosome] -> 13,16,19-docosatrienoic acid [cytosol]

2284. MAR09757
   7-palmitoleic acid [lysosome] -> 7-palmitoleic acid [cytosol]

2285. MAR09758
   8,11-eicosadienoic acid [lysosome] -> 8,11-eicosadienoic acid [cytosol]

2286. MAR09759
   9-eicosenoic acid [lysosome] -> 9-eicosenoic acid [cytosol]

2287. MAR09760
   9-heptadecylenic acid [lysosome] -> 9-heptadecylenic acid [cytosol]

2288. MAR09761
   adrenic acid [lysosome] -> adrenic acid [cytosol]

2289. MAR09762
   arachidonate [lysosome] -> arachidonate [cytosol]

2290. MAR09763
   behenic acid [lysosome] -> behenic acid [cytosol]

2291. MAR09764
   cerotic acid [lysosome] -> cerotic acid [cytosol]

2292. MAR09765
   cis-cetoleic acid [lysosome] -> cis-cetoleic acid [cytosol]

2293. MAR09766
   cis-erucic acid [lysosome] -> cis-erucic acid [cytosol]

2294. MAR09767
   cis-gondoic acid [lysosome] -> cis-gondoic acid [cytosol]

2295. MAR09768
   cis-vaccenic acid [lysosome] -> cis-vaccenic acid [cytosol]

2296. MAR09769
   DHA [lysosome] -> DHA [cytosol]

2297. MAR09770
   dihomo-gamma-linolenate [lysosome] -> dihomo-gamma-linolenate [cytosol]

2298. MAR09771
   DPA [lysosome] -> DPA [cytosol]

2299. MAR09772
   eicosanoate [lysosome] -> eicosanoate [cytosol]

2300. MAR09773
   elaidate [lysosome] -> elaidate [cytosol]

2301. MAR09774
   EPA [lysosome] -> EPA [cytosol]

2302. MAR09775
   gamma-linolenate [lysosome] -> gamma-linolenate [cytosol]

2303. MAR09776
   henicosanoic acid [lysosome] -> henicosanoic acid [cytosol]

2304. MAR09777
   lauric acid [lysosome] -> lauric acid [cytosol]

2305. MAR09778
   lignocerate [lysosome] -> lignocerate [cytosol]

2306. MAR09779
   linoleate [lysosome] -> linoleate [cytosol]

2307. MAR09780
   linolenate [lysosome] -> linolenate [cytosol] Closed in the default model.

2308. MAR09781
   margaric acid [lysosome] -> margaric acid [cytosol]

2309. MAR09782
   mead acid [lysosome] -> mead acid [cytosol]

2310. MAR09783
   myristic acid [lysosome] -> myristic acid [cytosol]

2311. MAR09784
   nervonic acid [lysosome] -> nervonic acid [cytosol]

2312. MAR00339
   ATP [cytosol] + H2O [cytosol] + nervonic acid [cytosol] -> ADP [cytosol] + H+ [cytosol] + nervonic acid [extracellular] + Pi [cytosol]
   Genes: ABCA1

2313. MAR00336
   nervonic acid [extracellular] -> nervonic acid [cytosol]
   Genes: SLC27A6 or FABP3 or SLC27A1 or CD36 or SLC27A3 or FABP2 or FABP1 or FABP7 or FABP5 or SLC27A4 or FABP6 or FABP4 or FABP12 or FABP9

2314. MAR08947, EC 6.2.1.-
   Na+ [extracellular] + nervonic acid [extracellular] -> Na+ [cytosol] + nervonic acid [cytosol]
   Genes: SLC27A6 or SLC27A1 or SLC27A3 or SLC27A4 Closed in the default model.

2315. Transport of 15-Tetracosenoate, Diffusion
   ATP [cytosol] + H2O [cytosol] + nervonic acid [extracellular] -> ADP [cytosol] + H+ [cytosol] + nervonic acid [cytosol] + Pi [cytosol]
   Genes: SLC27A5 or SLC27A6 or SLC27A1 or SLC27A2 or SLC27A3 or SLC27A4
   Evidence: PMID 16868315, 17901542, 16357361, 17495600 Closed in the default model.

2316. MAR09785
   nonadecylic acid [lysosome] -> nonadecylic acid [cytosol]

2317. MAR00281
   ATP [cytosol] + H2O [cytosol] + nonadecylic acid [cytosol] -> ADP [cytosol] + H+ [cytosol] + nonadecylic acid [extracellular] + Pi [cytosol]
   Genes: ABCA1

2318. MAR00278
   nonadecylic acid [extracellular] -> nonadecylic acid [cytosol]
   Genes: SLC27A6 or FABP3 or SLC27A1 or CD36 or SLC27A3 or FABP2 or FABP1 or FABP7 or FABP5 or SLC27A4 or FABP6 or FABP4 or FABP12 or FABP9

2319. MAR09786
   oleate [lysosome] -> oleate [cytosol]

2320. MAR00265
   ATP [cytosol] + H2O [cytosol] + oleate [cytosol] -> ADP [cytosol] + H+ [cytosol] + oleate [extracellular] + Pi [cytosol]
   Genes: ABCA1
   Evidence: PMID 16858612

2321. MAR00262
   oleate [extracellular] -> oleate [cytosol]
   Genes: SLC27A6 or FABP3 or SLC27A1 or CD36 or SLC27A3 or FABP2 or FABP1 or FABP7 or FABP5 or SLC27A4 or FABP6 or FABP4 or FABP12 or FABP9
   Evidence: PMID 12883891, 12856180, 11023036, 1554704, 18021224, 4553030, 793184, 8725559, 8781017, 12739169 Closed in the default model.

2322. MAR08940, EC 6.2.1.-
   Na+ [extracellular] + oleate [extracellular] -> Na+ [cytosol] + oleate [cytosol]
   Genes: SLC27A6 or SLC27A1 or SLC27A3 or SLC27A4 Closed in the default model.

2323. Uptake of Octadecenoate
   ATP [cytosol] + CoA [cytosol] + oleate [extracellular] -> AMP [cytosol] + oleoyl-CoA [cytosol] + PPi [cytosol]
   Genes: SLC27A4
   Evidence: PMID 10518211, 20086080, 12856180, 26635907 Closed in the default model.

2324. Fatty Acid Intracellular Transport
   oleoyl-CoA [cytosol] <-> oleoyl-CoA [peroxisome]

2325. Postulated Transport Reaction, EC 2.3.1.86
   oleoyl-CoA [cytosol] -> oleoyl-CoA [mitochondria] Closed in the default model.

2326. MAR09787
   omega-3-arachidonic acid [lysosome] -> omega-3-arachidonic acid [cytosol]

2327. MAR00359
   ATP [cytosol] + H2O [cytosol] + omega-3-arachidonic acid [cytosol] -> ADP [cytosol] + H+ [cytosol] + omega-3-arachidonic acid [extracellular] + Pi [cytosol]
   Genes: ABCA1

2328. MAR00356
   omega-3-arachidonic acid [extracellular] -> omega-3-arachidonic acid [cytosol]
   Genes: SLC27A6 or FABP3 or SLC27A1 or CD36 or SLC27A3 or FABP2 or FABP1 or FABP7 or FABP5 or SLC27A4 or FABP6 or FABP4 or FABP12 or FABP9

2329. MAR09788
   palmitate [lysosome] -> palmitate [cytosol]

2330. MAR09789
   palmitolate [lysosome] -> palmitolate [cytosol]

2331. MAR09790
   pentadecylic acid [lysosome] -> pentadecylic acid [cytosol]

2332. MAR00215
   ATP [cytosol] + H2O [cytosol] + pentadecylic acid [cytosol] -> ADP [cytosol] + H+ [cytosol] + pentadecylic acid [extracellular] + Pi [cytosol]
   Genes: ABCA1

2333. MAR00212
   pentadecylic acid [extracellular] -> pentadecylic acid [cytosol]
   Genes: SLC27A6 or FABP3 or SLC27A1 or CD36 or SLC27A3 or FABP2 or FABP1 or FABP7 or FABP5 or SLC27A4 or FABP6 or FABP4 or FABP12 or FABP9

2334. MAR09791
   physeteric acid [lysosome] -> physeteric acid [cytosol]

2335. MAR00211
   ATP [cytosol] + H2O [cytosol] + physeteric acid [cytosol] -> ADP [cytosol] + H+ [cytosol] + physeteric acid [extracellular] + Pi [cytosol]
   Genes: ABCA1

2336. MAR00208
   physeteric acid [extracellular] -> physeteric acid [cytosol]
   Genes: SLC27A6 or FABP3 or SLC27A1 or CD36 or SLC27A3 or FABP2 or FABP1 or FABP7 or FABP5 or SLC27A4 or FABP6 or FABP4 or FABP12 or FABP9 Closed in the default model.

2337. MAR09792
   stearate [lysosome] -> stearate [cytosol]

2338. MAR00253
   ATP [cytosol] + H2O [cytosol] + stearate [cytosol] -> ADP [cytosol] + H+ [cytosol] + Pi [cytosol] + stearate [extracellular]
   Genes: ABCA1
   Evidence: PMID 16858612

2339. MAR00248
   stearate [extracellular] -> stearate [cytosol]
   Genes: SLC27A6 or FABP3 or SLC27A1 or CD36 or SLC27A3 or FABP2 or FABP1 or FABP7 or FABP5 or SLC27A4 or FABP6 or FABP4 or FABP12 or FABP9
   Evidence: PMID 12883891, 12856180, 11023036, 1554704, 18021224, 4553030, 793184, 8725559, 8781017, 12739169 Closed in the default model.

2340. MAR08941, EC 6.2.1.-
   Na+ [extracellular] + stearate [extracellular] -> Na+ [cytosol] + stearate [cytosol]
   Genes: SLC27A6 or SLC27A1 or SLC27A3 or SLC27A4 Closed in the default model.

2341. Uptake of Octadecanoate (N-C18:0)
   ATP [cytosol] + CoA [cytosol] + stearate [extracellular] -> AMP [cytosol] + PPi [cytosol] + stearoyl-CoA [cytosol]
   Evidence: PMID 10518211, 20086080, 12856180, 26635907 Closed in the default model.

2342. Fatty Acid Intracellular Transport, EC 2.4.99.7
   stearoyl-CoA [cytosol] -> stearoyl-CoA [peroxisome] Closed in the default model.

2343. Transport of Stearoyl Coenzyme A from Cytosol to Peroxisomes
   ATP [cytosol] + H2O [cytosol] + stearoyl-CoA [cytosol] -> ADP [cytosol] + H+ [cytosol] + Pi [cytosol] + stearoyl-CoA [peroxisome]
   Genes: ABCD1 Closed in the default model.

2344. MAR09793
   stearidonic acid [lysosome] -> stearidonic acid [cytosol]
   Genes: SLC27A5

2345. MAR00355
   ATP [cytosol] + H2O [cytosol] + stearidonic acid [cytosol] -> ADP [cytosol] + H+ [cytosol] + Pi [cytosol] + stearidonic acid [extracellular]
   Genes: ABCA1

2346. MAR00352
   stearidonic acid [extracellular] -> stearidonic acid [cytosol]
   Genes: SLC27A6 or FABP3 or SLC27A1 or CD36 or SLC27A3 or FABP2 or FABP1 or FABP7 or FABP5 or SLC27A4 or FABP6 or FABP4 or FABP12 or FABP9

2347. MAR09794
   tricosanoic acid [lysosome] -> tricosanoic acid [cytosol]

2348. MAR00329
   ATP [cytosol] + H2O [cytosol] + tricosanoic acid [cytosol] -> ADP [cytosol] + H+ [cytosol] + Pi [cytosol] + tricosanoic acid [extracellular]
   Genes: ABCA1

2349. MAR00326
   tricosanoic acid [extracellular] -> tricosanoic acid [cytosol]
   Genes: SLC27A6 or FABP3 or SLC27A1 or CD36 or SLC27A3 or FABP2 or FABP1 or FABP7 or FABP5 or SLC27A4 or FABP6 or FABP4 or FABP12 or FABP9

2350. MAR09795
   tridecylic acid [lysosome] -> tridecylic acid [cytosol]

2351. MAR00194
   ATP [cytosol] + H2O [cytosol] + tridecylic acid [cytosol] -> ADP [cytosol] + H+ [cytosol] + Pi [cytosol] + tridecylic acid [extracellular]
   Genes: ABCA1

2352. MAR00191
   tridecylic acid [extracellular] -> tridecylic acid [cytosol]
   Genes: SLC27A6 or FABP3 or SLC27A1 or CD36 or SLC27A3 or FABP2 or FABP1 or FABP7 or FABP5 or SLC27A4 or FABP6 or FABP4 or FABP12 or FABP9

2353. MAR09796
   ximenic acid [lysosome] -> ximenic acid [cytosol]

2354. MAR00347
   ATP [cytosol] + H2O [cytosol] + ximenic acid [cytosol] -> ADP [cytosol] + H+ [cytosol] + Pi [cytosol] + ximenic acid [extracellular]
   Genes: ABCA1

2355. MAR00344
   ximenic acid [extracellular] -> ximenic acid [cytosol]
   Genes: SLC27A6 or FABP3 or SLC27A1 or CD36 or SLC27A3 or FABP2 or FABP1 or FABP7 or FABP5 or SLC27A4 or FABP6 or FABP4 or FABP12 or FABP9

2356. MAR00731
   ceramide pool [cytosol] -> ceramide pool [Golgi apparatus]
   Genes: CERT1

2357. MAR00732
   CoA [cytosol] <-> CoA [Golgi apparatus]

2358. MAR00918
   UDP-galactose [cytosol] + UMP [Golgi apparatus] <-> UDP-galactose [Golgi apparatus] + UMP [cytosol]
   Genes: SLC35A3 or SLC35D2 or SLC35B4 or SLC35D2-HSD17B3

2359. MAR07715
   UMP [cytosol] -> UMP [lysosome] Closed in the default model.

2360. MAR07204
   UDP-glucuronate [cytosol] + UMP [Golgi apparatus] <-> UDP-glucuronate [Golgi apparatus] + UMP [cytosol]

2361. MAR07433
   UDP-N-acetyl-D-galactosamine [cytosol] + UMP [Golgi apparatus] <-> UDP-N-acetyl-D-galactosamine [Golgi apparatus] + UMP [cytosol]
   Genes: SLC35A2

2362. MAR07434
   UDP-N-acetylglucosamine [cytosol] + UMP [Golgi apparatus] <-> UDP-N-acetylglucosamine [Golgi apparatus] + UMP [cytosol]
   Genes: SLC35D2 or SLC35D2-HSD17B3

2363. MAR04879
   UDP-glucose [cytosol] + UMP [endoplasmic reticulum] <-> UDP-glucose [endoplasmic reticulum] + UMP [cytosol]
   Evidence: PMID 9759482

2364. MAR04880
   UDP-glucuronate [cytosol] + UMP [endoplasmic reticulum] <-> UDP-glucuronate [endoplasmic reticulum] + UMP [cytosol]
   Genes: SLC35D1
   Evidence: PMID 9759482

2365. MAR08859
   UMP [cytosol] -> UMP [endoplasmic reticulum] Closed in the default model.

2366. MAR04881
   UDP-N-acetylglucosamine [cytosol] + UMP [endoplasmic reticulum] -> UDP-N-acetylglucosamine [endoplasmic reticulum] + UMP [cytosol]
   Genes: SLC35D2 or SLC35D2-HSD17B3
   Evidence: PMID 12759756, 17466261, 9759482

2367. MAR06385
   UDP-galactose [cytosol] + UMP [endoplasmic reticulum] -> UDP-galactose [endoplasmic reticulum] + UMP [cytosol]
   Genes: SLC35A2
   Evidence: PMID 12759756

2368. MAR04892
   H2O [cytosol] <-> H2O [Golgi apparatus]

2369. MAR04955
   disialyl-T antigen [Golgi apparatus] -> disialyl-T antigen [cytosol] Closed in the default model.

2370. MAR07173
   disialyl-T antigen [cytosol] -> disialyl-T antigen [extracellular] Closed in the default model.

2371. MAR07201
   Xyl-L-Ser-[protein] [endoplasmic reticulum] -> Xyl-L-Ser-[protein] [Golgi apparatus]

2372. MAR07431
   [protein]-L-serine [cytosol] -> [protein]-L-serine [Golgi apparatus] Closed in the default model.

2373. MAR07437
   sialyl-Tn antigen [Golgi apparatus] -> sialyl-Tn antigen [cytosol] Closed in the default model.

2374. MAR07184
   sialyl-Tn antigen [cytosol] -> sialyl-Tn antigen [extracellular] Closed in the default model.

2375. MAR07693
   CMP [Golgi apparatus] + CMP-N-acetylneuraminate [cytosol] <-> CMP [cytosol] + CMP-N-acetylneuraminate [Golgi apparatus]
   Genes: SLC35A1

2376. MAR07740
   PAPS [cytosol] <-> PAPS [Golgi apparatus]
   Genes: SLC35B2

2377. MAR07743
   GDP [cytosol] + H+ [cytosol] <-> GDP [Golgi apparatus] + H+ [Golgi apparatus]
   Genes: KPNA6 or XPO7 or XPO6

2378. MAR07793
   H+ [cytosol] <-> H+ [Golgi apparatus]

2379. MAR08084
   cGMP [cytosol] -> cGMP [Golgi apparatus] Closed in the default model.

2380. MAR08086
   cAMP [cytosol] -> cAMP [Golgi apparatus] Closed in the default model.

2381. MAR08153
   gal-glcnac-gal-globoside [cytosol] -> gal-glcnac-gal-globoside [Golgi apparatus] Closed in the default model.

2382. MAR08157
   sialyl(1,3)-sialyl(2,6)-galactosylgloboside [cytosol] -> sialyl(1,3)-sialyl(2,6)-galactosylgloboside [Golgi apparatus] Closed in the default model.

2383. MAR08160
   sialyl(2,3)-sialyl(2,6)-galactosylgloboside [cytosol] -> sialyl(2,3)-sialyl(2,6)-galactosylgloboside [Golgi apparatus] Closed in the default model.

2384. MAR08163
   disialylgalactosylgloboside [cytosol] <-> disialylgalactosylgloboside [Golgi apparatus]

2385. MAR08195
   beta-GalNAc-globoside [cytosol] -> beta-GalNAc-globoside [Golgi apparatus] Closed in the default model.

2386. MAR08199
   alpha-GalNAc-globoside [cytosol] -> alpha-GalNAc-globoside [Golgi apparatus] Closed in the default model.

2387. MAR08205
   D-galactosyl-N-acylsphingosine [cytosol] <-> D-galactosyl-N-acylsphingosine [Golgi apparatus]

2388. MAR08207
   sulfatide galactocerebroside [cytosol] <-> sulfatide galactocerebroside [Golgi apparatus]

2389. MAR08213
   digalactosylceramidesulfate [cytosol] -> digalactosylceramidesulfate [Golgi apparatus] Closed in the default model.

2390. MAR08215
   digalactosylceramide [cytosol] -> digalactosylceramide [Golgi apparatus] Closed in the default model.

2391. MAR08222
   fucosyl-galactosylgloboside [cytosol] -> fucosyl-galactosylgloboside [Golgi apparatus] Closed in the default model.

2392. MAR08230
   9-O-acetylated-GD3 [cytosol] <-> 9-O-acetylated-GD3 [Golgi apparatus]

2393. MAR08232
   9-O-acetylated-GT3 [cytosol] <-> 9-O-acetylated-GT3 [Golgi apparatus]

2394. MAR08241
   SM pool [cytosol] <-> SM pool [Golgi apparatus]

2395. Vesicle Transport of Sphingomyelin from Golgi to Extracellular
   SM pool [Golgi apparatus] -> SM pool [extracellular] Closed in the default model.

2396. Endocytosis of Sphingomyelin
   ATP [lysosome] + H2O [lysosome] + SM pool [extracellular] -> ADP [lysosome] + H+ [lysosome] + Pi [lysosome] + SM pool [lysosome] Closed in the default model.

2397. MAR08252
   galgalgalthcrm heparan sulfate [cytosol] -> galgalgalthcrm heparan sulfate [Golgi apparatus] Closed in the default model.

2398. MAR08265
   fucacgalfucgalacglcgalgluside heparan sulfate [cytosol] -> fucacgalfucgalacglcgalgluside heparan sulfate [Golgi apparatus] Closed in the default model.

2399. MAR08269
   fucgalfucgalacglcgalgluside heparan sulfate [cytosol] -> fucgalfucgalacglcgalgluside heparan sulfate [Golgi apparatus] Closed in the default model.

2400. MAR08272
   glycolipid [cytosol] -> glycolipid [Golgi apparatus] Closed in the default model.

2401. MAR08282
   galfuc12gal14acglcgalgluside heparan sulfate [cytosol] -> galfuc12gal14acglcgalgluside heparan sulfate [Golgi apparatus] Closed in the default model.

2402. MAR08289
   type III A glycolipid [cytosol] -> type III A glycolipid [Golgi apparatus] Closed in the default model.

2403. MAR08296
   type IIIAb [cytosol] -> type IIIAb [Golgi apparatus] Closed in the default model.

2404. MAR08299
   galfucgalacglcgal14acglcgalgluside heparan sulfate [cytosol] -> galfucgalacglcgal14acglcgalgluside heparan sulfate [Golgi apparatus] Closed in the default model.

2405. Blood Group Intracellular Transport, EC 3.2.1.23
   galfucgalacglcgal14acglcgalgluside heparan sulfate [Golgi apparatus] -> G00083 [cytosol] Closed in the default model.

2406. MAR09646
   G00083 [cytosol] -> G00083 [extracellular] Closed in the default model.

2407. MAR08303
   galgalfucfucgalacglcgalacglcgal14acglcgalgluside heparan sulfate [cytosol] <-> galgalfucfucgalacglcgalacglcgal14acglcgalgluside heparan sulfate [Golgi apparatus]

2408. MAR08310
   fucfucfucgalacglc13galacglcgal14acglcgalgluside heparan sulfate [cytosol] <-> fucfucfucgalacglc13galacglcgal14acglcgalgluside heparan sulfate [Golgi apparatus]

2409. MAR08312
   fucfuc132galacglcgal14acglcgalgluside heparan sulfate [cytosol] -> fucfuc132galacglcgal14acglcgalgluside heparan sulfate [Golgi apparatus] Closed in the default model.

2410. MAR08314
   fucfucfucgalacglcgal14acglcgalgluside heparan sulfate [cytosol] -> fucfucfucgalacglcgal14acglcgalgluside heparan sulfate [Golgi apparatus] Closed in the default model.

2411. MAR08320
   IV3Neu5Ac,III4Fuc-Lc4Cer [cytosol] -> IV3Neu5Ac,III4Fuc-Lc4Cer [Golgi apparatus] Closed in the default model.

2412. MAR08323
   lacto-N-fucopentaosyl-III-ceramide [cytosol] -> lacto-N-fucopentaosyl-III-ceramide [Golgi apparatus] Closed in the default model.

2413. MAR08328
   3,8-LD1 [cytosol] -> 3,8-LD1 [Golgi apparatus] Closed in the default model.

2414. MAR08335
   III3Fuc-nLc6Cer [cytosol] -> III3Fuc-nLc6Cer [Golgi apparatus] Closed in the default model.

2415. MAR08338
   VI3NeuAc-nLc6Cer [cytosol] -> VI3NeuAc-nLc6Cer [Golgi apparatus] Closed in the default model.

2416. MAR08793
   PAP [Golgi apparatus] -> PAP [cytosol]

2417. MAR08834
   Pi [Golgi apparatus] -> Pi [cytosol]

2418. MAR08874
   IV3NeuAc,III3Fuc-nLc4Cer [cytosol] -> IV3NeuAc,III3Fuc-nLc4Cer [Golgi apparatus] Closed in the default model.

2419. MAR08880
   GD1beta [cytosol] -> GD1beta [Golgi apparatus] Closed in the default model.

2420. MAR08882
   GD1c [cytosol] <-> GD1c [Golgi apparatus]

2421. MAR08895
   GP1calpha [cytosol] -> GP1calpha [Golgi apparatus] Closed in the default model.

2422. MAR08897
   GP1c [cytosol] <-> GP1c [Golgi apparatus]

2423. MAR08900
   GQ1balpha [cytosol] <-> GQ1balpha [Golgi apparatus]

2424. MAR08902
   GQ1b [cytosol] -> GQ1b [Golgi apparatus] Closed in the default model.

2425. MAR08904
   GT1a [cytosol] -> GT1a [Golgi apparatus] Closed in the default model.

2426. MAR08920
   mannose [Golgi apparatus] -> mannose [cytosol]

2427. MAR09665
   AMP [Golgi apparatus] -> AMP [cytosol] Closed in the default model.

2428. MAR09666
   phosphatidate-LD-PC pool [Golgi apparatus] -> phosphatidate-LD-PC pool [cytosol] Closed in the default model.

2429. phosphatidate-LD-PC pool transport(Cytosol to Mitochondria)
   phosphatidate-LD-PC pool [cytosol] -> phosphatidate-LD-PC pool [mitochondria] Closed in the default model.

2430. MAR09667
   n5m2masn [Golgi apparatus] <-> n5m2masn [cytosol]

2431. MAR09648
   n5m2masn [cytosol] <-> n5m2masn [extracellular]

2432. MAR09668
   glcnac-alpha-1,4-core 2 [Golgi apparatus] -> glcnac-alpha-1,4-core 2 [cytosol] Closed in the default model.

2433. MAR09655
   glcnac-alpha-1,4-core 2 [cytosol] -> glcnac-alpha-1,4-core 2 [extracellular] Closed in the default model.

2434. MAR09669
   core 5 [Golgi apparatus] -> core 5 [cytosol] Closed in the default model.

2435. MAR09660
   core 5 [cytosol] -> core 5 [extracellular] Closed in the default model.

2436. MAR09670
   core 7 [Golgi apparatus] -> core 7 [cytosol] Closed in the default model.

2437. MAR09661
   core 7 [cytosol] -> core 7 [extracellular] Closed in the default model.

2438. MAR09671
   core 8 [Golgi apparatus] -> core 8 [cytosol] Closed in the default model.

2439. MAR09662
   core 8 [cytosol] -> core 8 [extracellular] Closed in the default model.

2440. MAR07182
   G00032 [Golgi apparatus] -> G00032 [extracellular]

2441. MAR07330
   G00022 [Golgi apparatus] -> G00022 [extracellular]

2442. MAR07307
   (alpha-D-mannosyl)8-beta-D-mannosyl-diacetylchitobiosyl-L-asparagine (protein) [endoplasmic reticulum] -> (alpha-D-mannosyl)8-beta-D-mannosyl-diacetylchitobiosyl-L-asparagine (protein) [Golgi apparatus] Closed in the default model.

2443. MAR01809
   5beta-cholestan-3alpha,7alpha,12alpha-triol [cytosol] <-> 5beta-cholestan-3alpha,7alpha,12alpha-triol [endoplasmic reticulum]

2444. MAR00730
   ceramide pool [cytosol] <-> ceramide pool [endoplasmic reticulum]
   Genes: VAPA or CERT1 or VAPB or CSNK1G2 or PPM1L or PRKD1
   Evidence: PMID 10856719

2445. MAR00768
   glucosylceramide pool [cytosol] -> glucosylceramide pool [endoplasmic reticulum]
   Genes: CERT1
   Evidence: PMID 10856719

2446. MAR00771
   SM pool [cytosol] -> SM pool [endoplasmic reticulum] Closed in the default model.

2447. MAR00966
   5(S)-HETE [cytosol] -> 5(S)-HETE [endoplasmic reticulum] Closed in the default model.

2448. MAR01143
   5-oxo-6-trans-LTB4 [cytosol] <-> 5-oxo-6-trans-LTB4 [endoplasmic reticulum]

2449. MAR01189
   5-oxo-(6E)-12-epi-LTB4 [cytosol] <-> 5-oxo-(6E)-12-epi-LTB4 [endoplasmic reticulum]

2450. MAR01240
   10,11-dihydro-20-trihydroxy-LTB4 [endoplasmic reticulum] -> 10,11-dihydro-20-trihydroxy-LTB4 [cytosol] Closed in the default model.

2451. MAR01252
   20-CoA-20-oxo-LTB4 [cytosol] -> 20-CoA-20-oxo-LTB4 [endoplasmic reticulum] Closed in the default model.

2452. MAR01269
   10,11-dihydro-LTB4-CoA [cytosol] -> 10,11-dihydro-LTB4-CoA [endoplasmic reticulum] Closed in the default model.

2453. MAR01392, EC 1.14.99.1
   2 H+ [cytosol] + prostaglandin G1 [cytosol] -> H2O [endoplasmic reticulum] + prostaglandin H1 [cytosol]
   Genes: PTGS2 or PTGS1 Closed in the default model.

2454. MAR01937
   pregnenolone [cytosol] -> pregnenolone [endoplasmic reticulum] Closed in the default model.

2455. MAR01998
   cortisol [cytosol] <-> cortisol [endoplasmic reticulum]

2456. MAR02039
   estrone [cytosol] <-> estrone [endoplasmic reticulum]

2457. MAR02066
   estrone-2,3-quinone [cytosol] <-> estrone-2,3-quinone [endoplasmic reticulum]

2458. MAR02081
   estrone-3,4-quinone [cytosol] <-> estrone-3,4-quinone [endoplasmic reticulum]

2459. MAR02092
   17beta-estradiol-3,4-quinone [cytosol] <-> 17beta-estradiol-3,4-quinone [endoplasmic reticulum]

2460. MAR02103
   17beta-estradiol-2,3-quinone [cytosol] <-> 17beta-estradiol-2,3-quinone [endoplasmic reticulum]

2461. MAR02554
   leukotriene B5 [cytosol] <-> leukotriene B5 [endoplasmic reticulum]

2462. MAR03953
   6-phospho-D-gluconate [cytosol] <-> 6-phospho-D-gluconate [endoplasmic reticulum]

2463. MAR04846
   AMP [cytosol] + ATP [endoplasmic reticulum] <-> AMP [endoplasmic reticulum] + ATP [cytosol]
   Evidence: PMID 14598172, 18406340, 9759482

2464. MAR04856
   glucose-6-phosphate [cytosol] -> glucose-6-phosphate [endoplasmic reticulum]
   Genes: GPI or SLC37A4
   Evidence: PMID 11879177, 12062448 Closed in the default model.

2465. MAR04876
   ribose-5-phosphate [cytosol] <-> ribose-5-phosphate [endoplasmic reticulum]

2466. MAR04877
   ribulose-5-phosphate [cytosol] <-> ribulose-5-phosphate [endoplasmic reticulum]
   Evidence: PMID 16756494

2467. MAR04878
   UDP-glucose [cytosol] -> UDP-glucose [endoplasmic reticulum]
   Evidence: PMID 7050120 Closed in the default model.

2468. MAR04883
   H2O [cytosol] -> H2O [endoplasmic reticulum]
   Evidence: PMID 3888072, 4684694 Closed in the default model.

2469. MAR04894
   O2 [cytosol] <-> O2 [endoplasmic reticulum]

2470. MAR04906
   ADP [endoplasmic reticulum] + ATP [cytosol] -> ADP [cytosol] + ATP [endoplasmic reticulum]
   Genes: NME1-NME2 or NME3 or NME4 or NME5 or NME7 or AK9 or NME6 or NME1 or NME2
   Evidence: PMID 1459, 18406340, 8132483, 14598172

2471. MAR04913
   CoA [cytosol] -> CoA [endoplasmic reticulum]
   Evidence: PMID 14598172 Closed in the default model.

2472. MAR04917
   CO2 [cytosol] <-> CO2 [endoplasmic reticulum]
   Evidence: PMID 3888072, 911815

2473. MAR04941
   CMP [cytosol] <-> CMP [endoplasmic reticulum]
   Evidence: PMID 7325681

2474. MAR05012
   N-acetyl-D-mannosamine [endoplasmic reticulum] -> N-acetyl-D-mannosamine [extracellular] Closed in the default model.

2475. MAR05205
   apoA1 [cytosol] -> apoA1 [endoplasmic reticulum]
   Evidence: PMID 12006608 Closed in the default model.

2476. MAR05245
   VLDL [endoplasmic reticulum] -> VLDL [extracellular] Closed in the default model.

2477. MAR00006, EC 3.1.1.34, 3.1.1.23
   VLDL -> 10385 TAG-VLDL pool + VLDL remnant  (extracellular)
   Genes: MGLL or ABHD12 or SDC1 or HSPG2 or ABHD6 or LPL or GPIHBP1 Closed in the default model.

2478. MAR00007, EC 3.1.1.34
   H2O + TAG-VLDL pool -> 1,2-diacylglycerol-VLDL pool + fatty acid-VLDL pool  (extracellular)
   Genes: LPL Closed in the default model.

2479. MAR00008, EC 3.1.1.34
   1,2-diacylglycerol-VLDL pool + H2O -> 1-acylglycerol-VLDL pool + fatty acid-VLDL pool  (extracellular)
   Genes: LPL Closed in the default model.

2480. MAR00009
   1-acylglycerol-VLDL pool [extracellular] -> 1-acylglycerol-VLDL pool [cytosol] Closed in the default model.

2481. Triacylglycerol Transport, EC 3.1.6.2
   TAG-VLDL pool [extracellular] -> TAG-VLDL pool [cytosol] Closed in the default model.

2482. Export of Triglyceride
   TAG-VLDL pool [cytosol] -> TAG-VLDL pool [extracellular] Closed in the default model.

2483. TAG-VLDL pool transport (Cytosol to Endoplasmic reticulum)
   TAG-VLDL pool [cytosol] -> TAG-VLDL pool [endoplasmic reticulum] Closed in the default model.

2484. MAR05241
   VLDL remnant [extracellular] -> VLDL remnant [lysosome]
   Genes: LDLR

2485. MAR05342
   H+ [cytosol] + Pi [cytosol] <-> H+ [endoplasmic reticulum] + Pi [endoplasmic reticulum]
   Genes: SLC17A7 or SLC17A3
   Evidence: PMID 8691743

2486. MAR05347
   PPi [cytosol] -> PPi [endoplasmic reticulum]
   Evidence: PMID 3031070, 6253473 Closed in the default model.

2487. MAR05354
   CDP-choline [cytosol] -> CDP-choline [endoplasmic reticulum] Closed in the default model.

2488. MAR06386
   glucose-6-phosphate [cytosol] + Pi [endoplasmic reticulum] -> glucose-6-phosphate [endoplasmic reticulum] + Pi [cytosol]
   Genes: SLC37A4
   Evidence: PMID 12811562

2489. MAR06387
   Na+ [cytosol] + Pi [cytosol] -> Na+ [endoplasmic reticulum] + Pi [endoplasmic reticulum]
   Evidence: PMID 17466261 Closed in the default model.

2490. MAR06388
   Pi [endoplasmic reticulum] + PPi [cytosol] -> Pi [cytosol] + PPi [endoplasmic reticulum]
   Evidence: PMID 8691743 Closed in the default model.

2491. MAR06425
   alpha-tocotrienol [cytosol] -> alpha-tocotrienol [endoplasmic reticulum] Closed in the default model.

2492. MAR06430
   13-carboxy-alpha-tocotrienol [endoplasmic reticulum] -> 13-carboxy-alpha-tocotrienol [cytosol] Closed in the default model.

2493. MAR06431
   13-carboxy-alpha-tocotrienol [cytosol] -> 13-carboxy-alpha-tocotrienol [mitochondria]

2494. MAR06445
   13-carboxy-gamma-tocotrienol [endoplasmic reticulum] -> 13-carboxy-gamma-tocotrienol [cytosol] Closed in the default model.

2495. MAR06446
   13-carboxy-gamma-tocotrienol [cytosol] -> 13-carboxy-gamma-tocotrienol [mitochondria] Closed in the default model.

2496. MAR06463
   gamma-tocopherol [cytosol] -> gamma-tocopherol [endoplasmic reticulum] Closed in the default model.

2497. MAR06468
   13-carboxy-gamma-tocopherol [cytosol] -> 13-carboxy-gamma-tocopherol [endoplasmic reticulum] Closed in the default model.

2498. MAR06475
   alpha-tocopherol [cytosol] -> alpha-tocopherol [endoplasmic reticulum] Closed in the default model.

2499. MAR06480
   13-carboxy-alpha-tocopherol [endoplasmic reticulum] -> 13-carboxy-alpha-tocopherol [cytosol] Closed in the default model.

2500. MAR06481
   13-carboxy-alpha-tocopherol [cytosol] -> 13-carboxy-alpha-tocopherol [mitochondria]

2501. MAR07257
   dolichyl-phosphate [endoplasmic reticulum] -> dolichyl-phosphate [cytosol]

2502. MAR07262
   dolichol [cytosol] -> dolichol [endoplasmic reticulum] Closed in the default model.

2503. MAR07272
   dolichyl-phosphate-D-mannose [cytosol] -> dolichyl-phosphate-D-mannose [endoplasmic reticulum]

2504. MAR07273
   G00006 [cytosol] -> G00006 [endoplasmic reticulum]

2505. MAR07766
   SAM [cytosol] -> SAM [endoplasmic reticulum] Closed in the default model.

2506. MAR07768
   SAH [cytosol] -> SAH [endoplasmic reticulum] Closed in the default model.

2507. MAR07772
   NAD+ [endoplasmic reticulum] -> NAD+ [cytosol] Closed in the default model.

2508. MAR07776
   NADH [cytosol] -> NADH [endoplasmic reticulum] Closed in the default model.

2509. MAR07778
   NADP+ [endoplasmic reticulum] -> NADP+ [cytosol] Closed in the default model.

2510. MAR07780
   NADPH [cytosol] -> NADPH [endoplasmic reticulum] Closed in the default model.

2511. MAR07789
   FADH2 [cytosol] -> FADH2 [endoplasmic reticulum]

2512. MAR07791
   FAD [endoplasmic reticulum] -> FAD [cytosol]

2513. MAR07929
   11-deoxycortisol [cytosol] <-> 11-deoxycortisol [endoplasmic reticulum]

2514. MAR07933
   11-deoxycorticosterone [cytosol] -> 11-deoxycorticosterone [endoplasmic reticulum] Closed in the default model.

2515. MAR07947
   pregnenolone sulfate [cytosol] -> pregnenolone sulfate [endoplasmic reticulum] Closed in the default model.

2516. MAR07953
   dehydroepiandrosterone [cytosol] <-> dehydroepiandrosterone [endoplasmic reticulum]

2517. MAR07956
   testosterone [cytosol] <-> testosterone [endoplasmic reticulum]

2518. MAR07960
   6beta-hydroxytestosterone [cytosol] -> 6beta-hydroxytestosterone [endoplasmic reticulum] Closed in the default model.